One subsystem of AGORA2 Helicobacter pylori Hp H 10, a genome-scale metabolic model of Helicobacter pylori Hp H 10, version 2.01: 3 reactions and 4 genes.
Reactions are grouped by the subsystem they have in other AGORA2 strains.

reaction | equation | compartment | EC | gene rule | PMID
Aminobutyraldehyde Dehydrogenase | 4-Aminobutanal + H2O + NAD+ => 4-Aminobutanoate + 2 H+ + NADH | cytoplasm | 1.2.1.-, 1.2.1.19, 1.2.1.3 | WP_000860895.1 or AYS21_RS06210 | -
Aspartate 1-Decarboxylase | L-aspartate + H+ => beta-alanine + CO2 | cytoplasm | 4.1.1.11, 4.1.1.15 | 992063.3.111.peg | -
beta-Alanyl-N(pai)-methyl-L-histidine hydrolase | Anserine + H2O <=> 3-Methylhistidine + beta-alanine | cytoplasm | - | AYS21_RS02405 | -

Subsystem: Beta-alanine metabolism